Pentose phosphate pathway in Shigella flexneri 2a str 301
Subsystem of EMBL GEMs Shigella flexneri 2a str 301, a genome-scale metabolic model of Shigella flexneri 2a str 301. It holds 12 reactions and 13 genes.
The model file names no subsystems; reactions are grouped by the subsystem or pathway that their identifiers have in BiGG, VMH, KEGG or MetaCyc, so a group may be only a fragment of its pathway.

- D-Glucose 6-phosphate + NADP+ <=> 6-phospho-D-glucono-1,5-lactone + H+ + NADPH in the cytosol. Glucose 6-phosphate dehydrogenase (EC 1.1.1.49), encoded by YP_004797676.1.
- 6-phospho-D-glucono-1,5-lactone + H2O => 6-Phospho-D-gluconate + H+ in the cytosol. 6-phosphogluconolactonase (EC 3.1.1.31), encoded by NP_706812.2.
- 6-Phospho-D-gluconate => 2-Dehydro-3-deoxy-D-gluconate 6-phosphate + H2O in the cytosol. 6-phosphogluconate dehydratase (EC 4.2.1.12), encoded by NP_707712.1.
- 2-Dehydro-3-deoxy-D-gluconate 6-phosphate => Glyceraldehyde 3-phosphate + Pyruvate in the cytosol. 2-dehydro-3-deoxy-phosphogluconate aldolase (EC 4.1.2.55), encoded by NP_707711.1.
- Glyceraldehyde 3-phosphate + Sedoheptulose 7-phosphate <=> D-Erythrose 4-phosphate + D-Fructose 6-phosphate in the cytosol. Transaldolase (EC 2.2.1.2), encoded by NP_705968.2 or NP_708303.1.
- Sedoheptulose 1,7-bisphosphate <=> Dihydroxyacetone phosphate + D-Erythrose 4-phosphate in the cytosol. Sedoheptulose 1,7-bisphosphate D-glyceraldehyde-3-phosphate-lyase (EC 4.1.2.13), encoded by NP_708685.2.
- D-Erythrose 4-phosphate + D-Xylulose 5-phosphate <=> D-Fructose 6-phosphate + Glyceraldehyde 3-phosphate in the cytosol. Transketolase (EC 2.2.1.1), encoded by NP_708304.2 or NP_708699.2.
- Alpha-D-Ribose 5-phosphate + D-Xylulose 5-phosphate <=> Glyceraldehyde 3-phosphate + Sedoheptulose 7-phosphate in the cytosol. Transketolase (EC 2.2.1.1), encoded by NP_708304.2 or NP_708699.2.
- ATP + Sedoheptulose 7-phosphate => ADP + H+ + Sedoheptulose 1,7-bisphosphate in the cytosol. Phosphofructokinase (s7p) (EC 2.7.1.11), encoded by NP_709721.2.
- 6-Phospho-D-gluconate + NADP+ => CO2 + NADPH + D-Ribulose 5-phosphate in the cytosol. Phosphogluconate dehydrogenase (EC 1.1.1.44), encoded by NP_707923.1.
- D-Ribulose 5-phosphate <=> D-Xylulose 5-phosphate in the cytosol. Ribulose 5-phosphate 3-epimerase (EC 5.1.3.1), encoded by NP_709159.1.
- Alpha-D-Ribose 5-phosphate <=> D-Ribulose 5-phosphate in the cytosol. Ribose-5-phosphate isomerase (EC 5.3.1.6), encoded by NP_708676.2.